One subsystem of 871665.38 (emmamglass/ProbioticsAndWomensHealth), a genome-scale metabolic model of Blautia faecis: 6 reactions and 11 genes.
The model file names no subsystems; reactions are grouped by the subsystem or pathway that their identifiers have in BiGG, VMH, KEGG or MetaCyc, so a group may be only a fragment of its pathway.
Identifiers like rob:CK5_24870 are KEGG genes, often of other species, which seem to stand in for this genome's matching genes.

1. ATP:propanoate phosphotransferase, EC 2.7.2.1, 2.7.2.15
   Propionate + ATP <=> Propionyl phosphate + ADP  (cytosol)
   Genes: rob:CK5_24870

2. PTAALT-RXN, EC 2.3.1.-, 2.3.1.222, 2.3.1.8
   Propionyl-CoA + Phosphate <=> CoA + Propionyl phosphate  (cytosol)
   Genes: blab:EYS05_10235 or csci:HDCHBGLK_01654 or rob:CK5_24860 or rtg:NCTC13098_06494

3. Glycerone-Phosphate Phosphate-Lyase (Methylglyoxal-Forming), EC 4.2.3.3
   Glycerone-phosphate => 2-Oxopropanal + Phosphate  (cytosol)
   Genes: rob:CK5_26200

4. Propane-1,3-diol:NAD+ 1-oxidoreductase, EC 1.1.1.1, 1.1.1.202
   Propanal + NADH + H+ <=> Optal + NAD  (cytosol)
   Genes: blab:EYS05_10260

5. 2-Hydroxybutyrate:NAD+ oxidoreductase, EC 1.1.1.27
   2-Hydroxybutyrate + NAD <=> NADH + H+ + 2-Oxobutyrate  (cytosol)
   Genes: cpas:Clopa_4803 or byl:A4V09_16730

6. 2-Oxobutanoate formate lyase, EC 2.3.1.-, 2.3.1.54
   CoA + 2-Oxobutyrate <=> Formate + Propionyl-CoA  (cytosol)
   Genes: rum:CK1_20720 or blab:EYS05_04855

Subsystem: Propanoate metabolism